Peptidoglycan biosynthesis in an organism or community that the file does not name
Subsystem of Seed170187_1_SEED_model (streppneumo/isp), a genome-scale metabolic model of an organism or community that the file does not name. It holds 6 reactions and 4 genes.
The model file names no subsystems; reactions are grouped by the subsystem or pathway that their identifiers have in BiGG, VMH, KEGG or MetaCyc, so a group may be only a fragment of its pathway.

1. Undecaprenyl-diphosphate phosphohydrolase (rxn03901_c0), EC 3.6.1.27
   Bactoprenyl diphosphate + H2O -> H+ + Phosphate + Undecaprenylphosphate  (cytosol)
   Genes: 0000000.0.peg.424

2. UDPMurAc(oyl-L-Ala-D-gamma-Glu-L-Lys-D-Ala-D-Ala):undecaprenyl- (rxn03904_c0), EC 2.7.8.13
   UDP-N-acetylmuramoyl-L-alanyl-D-glutamyl-6-carboxy-L-lysyl-D-alanyl- D-alanine + Undecaprenylphosphate <-> Undecaprenyl-diphospho-N-acetylmuramoyl-L-alanyl-D-glutamyl-meso-2-6-diaminopimeloyl-D-alanyl-D-alanine + UMP  (cytosol)
   Genes: 0000000.0.peg.319

3. UDPMurAc(oyl-L-Ala-D-gamma-Glu-L-Lys-D-Ala-D-Ala):undecaprenyl- (rxn03903_c0), EC 2.7.8.13
   UDPMurAc(oyl-L-Ala-D-gamma-Glu-L-Lys-D-Ala-D-Ala) + Undecaprenylphosphate <-> UMP + MurAc(oyl-L-Ala-D-gamma-Glu-L-Lys-D-Ala-D-Ala)-diphospho- undecaprenol  (cytosol)
   Genes: 0000000.0.peg.319

4. UDP-N-acetylglucosamine-N-acetylmuramyl-(pentapeptide)pyrophosphoryl-undecaprenol N-acetylglucosamine transferase (rxn03933_c0), EC 2.4.1.227
   MurAc(oyl-L-Ala-D-gamma-Glu-L-Lys-D-Ala-D-Ala)-diphospho- undecaprenol + UDP-N-acetylglucosamine <-> UDP + Undecaprenyl-diphospho-N-acetylmuramoyl-(N-acetylglucosamine)-L-alanyl-gamma-D-glutamyl-L-lysyl-D-alanyl-D-alanine  (cytosol)
   Genes: 0000000.0.peg.641

5. Undecaprenyl-diphospho-N-acetylmuramoyl-(N-acetylglucosamine)- (rxn03407_c0), EC 6.3.1.2
   ATP + NH3 + Undecaprenyl-diphospho-N-acetylmuramoyl-(N-acetylglucosamine)-L-alanyl-gamma-D-glutamyl-L-lysyl-D-alanyl-D-alanine -> H+ + Phosphate + Undecaprenyl-diphospho-N-acetylmuramoyl-(N-acetylglucosamine)-L-alanyl-D-isoglutaminyl-L-lysyl-D-alanyl-D-alanine + ADP  (cytosol)
   Genes: 0000000.0.peg.467

6. UDP-N-acetylglucosamine-N-acetylmuramyl-(pentapeptide)pyrophosphoryl-undecaprenol N-acetylglucosamine transferase (rxn03408_c0), EC 2.4.1.227
   Undecaprenyl-diphospho-N-acetylmuramoyl-L-alanyl-D-glutamyl-meso-2-6-diaminopimeloyl-D-alanyl-D-alanine + UDP-N-acetylglucosamine <-> UDP + Undecaprenyl-diphospho-N-acetylmuramoyl--N-acetylglucosamine-L-ala-D-glu-meso-2-6-diaminopimeloyl-D-ala-D-ala  (cytosol)
   Genes: 0000000.0.peg.641

Genes: 0000000.0.peg.319, 0000000.0.peg.641, 0000000.0.peg.467, 0000000.0.peg.424